gapfilled_cpd00010_c0 (C-CoMP-STC/GEM-mit1002): 2-methylcitrate cycle II
Organism: an organism or community that the file does not name
3 reactions.
The model file names no subsystems; reactions are grouped by the subsystem or pathway that their identifiers have in BiGG, VMH, KEGG or MetaCyc, so a group may be only a fragment of its pathway.

1. 2-methylcitrate synthase (rxn17392_c0), EC 2.3.3.5
   H2O + Oxaloacetate + Propionyl-CoA -> CoA + H+ + (1S,2S)-2-hydroxy-1-methylpropane-1,2,3-tricarboxylate  (cytosol)

2. 2-methylcitrate dehydratase (2-methyl-trans-aconitate forming) (rxn25279_c0), EC 4.2.1.117
   (1S,2S)-2-hydroxy-1-methylpropane-1,2,3-tricarboxylate <-> H2O + (1E)-1-methylprop-1-ene-1,2,3-tricarboxylate  (cytosol)

3. 2-methylaconitate isomerase (rxn25278_c0)
   (1E)-1-methylprop-1-ene-1,2,3-tricarboxylate <-> cis-2-Methylaconitate  (cytosol)